AGORA 1.03 Clostridium paraputrificum AGR2156: Glycolysis/gluconeogenesis
Organism: Clostridium paraputrificum AGR2156
30 reactions and 51 genes.

1. 6-phospho-beta-glucosidase, EC 3.2.1.86
   H2O + Salicin 6-phosphate → 2-(Hydroxymethyl)phenol + D-Glucose 6-phosphate  (cytosol)
   Genes: g.208693.CDS.1395 or g.208693.CDS.417 or g.208693.CDS.439 or g.208693.CDS.2019 or g.208693.CDS.908 or g.208693.CDS.2112 or g.208693.CDS.2626 or g.208693.CDS.1586 or g.208693.CDS.703 or g.208693.CDS.1087 or g.208693.CDS.1789 or g.208693.CDS.984 or g.208693.CDS.2709 or g.208693.CDS.2288

2. alpha-D-Glucose 6-phosphate ketol-isomerase, EC 5.1.3.15, 5.3.1.9
   D-Glucose 6-phosphate ⇌ beta-D-glucose 6-phosphate  (cytosol)
   Genes: g.208693.CDS.3259

3. beta-D-Glucose 6-phosphate ketol-isomerase, EC 5.3.1.9
   beta-D-glucose 6-phosphate ⇌ D-Fructose 6-phosphate  (cytosol)
   Genes: g.208693.CDS.3259

4. Phosphofructokinase, EC 2.7.1.11
   ATP + D-Fructose 6-phosphate → ADP + D-Fructose 1,6-bisphosphate + H+  (cytosol)
   Genes: (g.208693.CDS.40 or g.208693.CDS.268 or g.208693.CDS.2074) or g.208693.CDS.1346

5. Fructose-Bisphosphate Aldolase, EC 4.1.2.13
   D-Fructose 1,6-bisphosphate ⇌ Dihydroxyacetone phosphate + Glyceraldehyde 3-phosphate  (cytosol)
   Genes: g.208693.CDS.3050

6. Triose-Phosphate Isomerase, EC 5.3.1.1
   Dihydroxyacetone phosphate ⇌ Glyceraldehyde 3-phosphate  (cytosol)
   Genes: g.208693.CDS.2521

7. Glyceraldehyde-3-Phosphate Dehydrogenase, EC 1.2.1.12, 1.2.1.59
   Glyceraldehyde 3-phosphate + NAD+ + phosphate ⇌ 3-Phospho-D-glyceroyl phosphate + H+ + NADH  (cytosol)
   Genes: g.208693.CDS.2180

8. Acylphosphatase, EC 3.6.1.7
   3-Phospho-D-glyceroyl phosphate + H2O → 3-Phospho-D-glycerate + H+ + phosphate  (cytosol)
   Genes: g.208693.CDS.1008

9. Phosphoglycerate Kinase, EC 2.7.2.3
   3-Phospho-D-glycerate + ATP ⇌ 3-Phospho-D-glyceroyl phosphate + ADP  (cytosol)
   Genes: g.208693.CDS.2750 or g.208693.CDS.3408

10. Phosphoglycerate Mutase, EC 5.4.2.1, 5.4.2.11, 5.4.2.12
   D-Glycerate 2-phosphate ⇌ 3-Phospho-D-glycerate  (cytosol)
   Genes: g.208693.CDS.161 or g.208693.CDS.2648 or g.208693.CDS.2524

11. Fructose-Bisphosphatase, EC 3.1.3.11
   D-Fructose 1,6-bisphosphate + H2O → D-Fructose 6-phosphate + phosphate  (cytosol)
   Genes: g.208693.CDS.2520 or g.208693.CDS.1593

12. Glucose-6-Phosphate Isomerase, EC 5.3.1.9
   D-Glucose 6-phosphate ⇌ D-Fructose 6-phosphate  (cytosol)
   Genes: g.208693.CDS.3259

13. Phosphoglucomutase, EC 5.4.2.2, 5.4.2.5, 5.4.2.8
   D-Glucose 1-phosphate ⇌ D-Glucose 6-phosphate  (cytosol)

14. Salicin 6 phosphate glucohydrolase
   H2O + Salicin 6-phosphate → 2-(Hydroxymethyl)phenol + beta-D-glucose 6-phosphate  (cytosol)
   Genes: (g.208693.CDS.2709 or g.208693.CDS.984 or g.208693.CDS.2288 or g.208693.CDS.1789 or g.208693.CDS.1087 or g.208693.CDS.703 or g.208693.CDS.1586 or g.208693.CDS.2112 or g.208693.CDS.2019 or g.208693.CDS.2626 or g.208693.CDS.908 or g.208693.CDS.439 or g.208693.CDS.417 or g.208693.CDS.1395) or (g.208693.CDS.1087 or g.208693.CDS.1789 or g.208693.CDS.703 or g.208693.CDS.1586 or g.208693.CDS.2288 or g.208693.CDS.2709 or g.208693.CDS.984 or g.208693.CDS.439 or g.208693.CDS.417 or g.208693.CDS.1395 or g.208693.CDS.2019 or g.208693.CDS.908 or g.208693.CDS.2112 or g.208693.CDS.2626)

15. Arbutin 6-phosphate glucohydrolase, EC 3.2.1.86
   Arbutin 6-phosphate + H2O → D-Glucose 6-phosphate + Hydroquinone  (cytosol)
   Genes: g.208693.CDS.2112 or g.208693.CDS.2019 or g.208693.CDS.2626 or g.208693.CDS.908 or g.208693.CDS.439 or g.208693.CDS.417 or g.208693.CDS.1395 or g.208693.CDS.984 or g.208693.CDS.2709 or g.208693.CDS.2288 or g.208693.CDS.1789 or g.208693.CDS.1087 or g.208693.CDS.1586 or g.208693.CDS.703

16. Arbutin 6-phosphate glucohydrolase
   Arbutin 6-phosphate + H2O → beta-D-glucose 6-phosphate + Hydroquinone  (cytosol)
   Genes: (g.208693.CDS.439 or g.208693.CDS.1395 or g.208693.CDS.417 or g.208693.CDS.2019 or g.208693.CDS.2112 or g.208693.CDS.2626 or g.208693.CDS.908 or g.208693.CDS.1087 or g.208693.CDS.1789 or g.208693.CDS.1586 or g.208693.CDS.703 or g.208693.CDS.2288 or g.208693.CDS.2709 or g.208693.CDS.984) or (g.208693.CDS.2112 or g.208693.CDS.2019 or g.208693.CDS.908 or g.208693.CDS.2626 or g.208693.CDS.1395 or g.208693.CDS.417 or g.208693.CDS.439 or g.208693.CDS.984 or g.208693.CDS.2709 or g.208693.CDS.2288 or g.208693.CDS.1586 or g.208693.CDS.703 or g.208693.CDS.1789 or g.208693.CDS.1087)

17. alcohol dehydrogenase (ethanol), EC 1.1.1.1, 1.1.1.71
   ethanol + NAD+ ⇌ acetaldehyde + H+ + NADH  (cytosol)
   Genes: (g.208693.CDS.1492 or g.208693.CDS.2410 or g.208693.CDS.1569) or (g.208693.CDS.2410 or g.208693.CDS.1569 or g.208693.CDS.1492)

18. Aldehyde Dehydrogenase (Acetaldehyde, NAD), EC 1.2.1.3, 1.2.1.5
   acetaldehyde + H2O + NAD+ → acetate + 2 H+ + NADH  (cytosol)
   Genes: g.208693.CDS.725

19. 6-phospho-beta-glucosidase
   6-Phospho-beta-D-glucosyl-(1,4)-D-glucose + H2O → D-Glucose 6-phosphate + D-glucose  (cytosol)
   Genes: (g.208693.CDS.439 or g.208693.CDS.417 or g.208693.CDS.1395 or g.208693.CDS.2019 or g.208693.CDS.2112 or g.208693.CDS.908 or g.208693.CDS.2626 or g.208693.CDS.1789 or g.208693.CDS.1087 or g.208693.CDS.703 or g.208693.CDS.1586 or g.208693.CDS.2709 or g.208693.CDS.2288 or g.208693.CDS.984) or (g.208693.CDS.1087 or g.208693.CDS.1789 or g.208693.CDS.1586 or g.208693.CDS.703 or g.208693.CDS.2288 or g.208693.CDS.2709 or g.208693.CDS.984 or g.208693.CDS.439 or g.208693.CDS.417 or g.208693.CDS.1395 or g.208693.CDS.2019 or g.208693.CDS.2626 or g.208693.CDS.2112 or g.208693.CDS.908)

20. aldose 1-epimerase (glucose), reversible
   beta D-glucose ⇌ D-glucose  (cytosol)
   Genes: g.208693.CDS.2871 or g.208693.CDS.3331

21. Hexokinase (D-Glucose:ATP), EC 2.7.1.1, 2.7.1.2
   ATP + D-glucose → ADP + D-Glucose 6-phosphate + H+  (cytosol)
   Genes: g.208693.CDS.796

22. Enolase, EC 4.2.1.11
   D-Glycerate 2-phosphate ⇌ H2O + Phosphoenolpyruvate  (cytosol)
   Genes: g.208693.CDS.1518 or g.208693.CDS.2057

23. Pyruvate Kinase, EC 2.7.1.40
   ADP + H+ + Phosphoenolpyruvate → ATP + pyruvate  (cytosol)
   Genes: g.208693.CDS.33 or g.208693.CDS.290 or g.208693.CDS.388

24. L-Lactate Dehydrogenase, EC 1.1.1.27
   (S)-lactate + NAD+ ⇌ H+ + NADH + pyruvate  (cytosol)
   Genes: (g.208693.CDS.2304 or g.208693.CDS.3003) or (g.208693.CDS.2304 or g.208693.CDS.3003)

25. Pyruvate,phosphate dikinase., EC 2.7.9.1
   ATP + phosphate + pyruvate → AMP + H+ + Phosphoenolpyruvate + Diphosphate  (cytosol)
   Genes: g.208693.CDS.1284

26. fructose-1-phosphate kinase, EC 2.7.1.56
   ATP + D-Fructose 1-phosphate → ADP + D-Fructose 1,6-bisphosphate + H+  (cytosol)
   Genes: (g.208693.CDS.566 and (g.208693.CDS.566 or g.208693.CDS.1995)) or g.208693.CDS.2920

27. glucose-1-phosphate adenylyltransferase, EC 2.7.7.27
   ATP + D-Glucose 1-phosphate + H+ → ADP alpha-D-glucoside(2-) + Diphosphate  (cytosol)
   Genes: g.208693.CDS.3157 and g.208693.CDS.3041

28. ATPD-glucose 6-phosphotransferase
   ATP + beta D-glucose → ADP + beta-D-glucose 6-phosphate + H+  (cytosol)
   Genes: g.208693.CDS.796

29. Phosphoenolpyruvate Carboxykinase (GTP)
   GTP + Oxaloacetate → CO2 + GDP + Phosphoenolpyruvate  (cytosol)
   Genes: g.208693.CDS.1498

30. Phosphofructokinase, EC 2.7.1.11, 2.7.1.144, 2.7.1.56
   ATP + D-Tagatose 6-phosphate → ADP + H+ + D-Tagatose 1,6-biphosphate  (cytosol)
   Genes: ((g.208693.CDS.1995 or g.208693.CDS.566) and g.208693.CDS.566) or (g.208693.CDS.40 or g.208693.CDS.268 or g.208693.CDS.2074) or g.208693.CDS.1346 or g.208693.CDS.2920

Genes: g.208693.CDS.1395, g.208693.CDS.417, g.208693.CDS.439, g.208693.CDS.2019, g.208693.CDS.908, g.208693.CDS.2112, g.208693.CDS.2626, g.208693.CDS.1586, g.208693.CDS.703, g.208693.CDS.1087, g.208693.CDS.1789, g.208693.CDS.984, g.208693.CDS.2709, g.208693.CDS.2288, g.208693.CDS.1008, g.208693.CDS.1492, g.208693.CDS.2410, g.208693.CDS.1569, g.208693.CDS.725, g.208693.CDS.1518, g.208693.CDS.2057, g.208693.CDS.3050, g.208693.CDS.2520, g.208693.CDS.1593, g.208693.CDS.566, g.208693.CDS.1995, g.208693.CDS.2920, g.208693.CDS.3259, g.208693.CDS.2871, g.208693.CDS.3331, g.208693.CDS.2180, g.208693.CDS.3157, g.208693.CDS.3041, g.208693.CDS.796, g.208693.CDS.2304, g.208693.CDS.3003, g.208693.CDS.1498, g.208693.CDS.40, g.208693.CDS.268, g.208693.CDS.2074, g.208693.CDS.1346, g.208693.CDS.2750, g.208693.CDS.3408, g.208693.CDS.161, g.208693.CDS.2648, g.208693.CDS.2524, g.208693.CDS.1284, g.208693.CDS.33, g.208693.CDS.290, g.208693.CDS.388, g.208693.CDS.2521